Path2Models BMID000000141076: Reactions with no subsystem (part 3 of 4)
Organism: Thermodesulfatator indicus (strain DSM 15286 / JCM 11887 / CIR29812)
498 reactions and 308 genes.

- methanol + peptidyl-glutamate <=> a protein-L-glutamate--O5-methyl-ester + H2O in the intracellular. MNXR62022_i (EC 3.1.1.61), encoded by MetaCyc_GI6G_357_MONOMER.
- S-adenosyl-L-homocysteine + cobalt-precorrin-5A <=> S-adenosyl-L-methionine + cobalt-precorrin-4 in the intracellular. MNXR37817_i (EC 2.1.1.133), encoded by MetaCyc_GI6G_1948_MONOMER.
- H(+) + S-adenosyl-L-methionine + cobalt-precorrin-3 <=> S-adenosyl-L-homocysteine + cobalt-precorrin-4 in the intracellular. MNXR37816_i (EC 2.1.1.131), encoded by MetaCyc_GI6G_1947_MONOMER.
- H(+) + a 2'-O-methylguanosine18 in tRNA + S-adenosyl-L-homocysteine <=> S-adenosyl-L-methionine + a guanosine18 in tRNA in the intracellular. MNXR56999_i (EC 2.1.1.34), encoded by MetaCyc_GI6G_1916_MONOMER.
- H(+) + S-adenosyl-L-homocysteine + tRNA containing 5-methylaminomethyl-2-thiouridylate <=> S-adenosyl-L-methionine + a tRNA containing 5-aminomethyl-2-thiouridine in the intracellular. S-adenosyl-L-methionine:tRNA 5-methylaminomethyl-2-thiouridine methyltransferase (EC 2.1.1.61), encoded by MetaCyc_GI6G_547_MONOMER. KEGG R00601.
- trans-aconitate(3-) + S-adenosyl-L-methionine <=> S-adenosyl-L-homocysteine + (2E)-3-(methoxycarbonyl)pent-2-enedioate(2-) in the intracellular. S-adenosyl-L-methionine:(E)-prop-1-ene-1,2,3-tricarboxylate 2'-O-methyltransferase (EC 2.1.1.144), encoded by MetaCyc_GI6G_109_MONOMER. KEGG R05763.
- 2 H(+) + precorrin-4(8-) + S-adenosyl-L-homocysteine <=> S-adenosyl-L-methionine + precorrin-3B in the intracellular. MNXR36765_i (EC 2.1.1.131), encoded by MetaCyc_GI6G_1947_MONOMER.
- H(+) + a reduced hydrogenase 3 + CO(2) <=> an oxidized hydrogenase 3 + formate in the intracellular. MNXR22038_i, encoded by MetaCyc_GI6G_1864_MONOMER or MetaCyc_GI6G_1865_MONOMER or MetaCyc_GI6G_2233_MONOMER.
- 2 H(+) + a reduced hydrogenase 3 <=> an oxidized hydrogenase 3 + H2 in the intracellular. MNXR62576_i, no gene assigned.
- 8 H(+) + a reduced nitrogenase + dinitrogen <=> an oxidized nitrogenase + 2 NH4(+) + H2 in the intracellular. MNXR62035_i, encoded by MetaCyc_GI6G_1082_MONOMER.
- H2 <=> 2 H(+) + 2 e(-) in the intracellular. Reduced ferredoxin:dinitrogen oxidoreductase (ATP-hydrolysing) (EC 1.18.6.1), encoded by MetaCyc_GI6G_291_MONOMER or MetaCyc_GI6G_764_MONOMER or MetaCyc_GI6G_1827_MONOMER or MetaCyc_GI6G_2126_MONOMER or MetaCyc_GI6G_2242_MONOMER or MetaCyc_GI6G_2244_MONOMER. KEGG R00067.
- thioredoxin <=> thioredoxin disulfide + 2 e(-) in the intracellular. MNXR64198_i, no gene assigned.
- thioredoxin + ribonucleoside diphosphate <=> thioredoxin disulfide + H2O + 2'-deoxyribonucleoside diphosphate in the intracellular. 2'-Deoxyribonucleoside diphosphate:oxidized-thioredoxin 2'-oxidoreductase (EC 1.17.4.1), encoded by MetaCyc_GI6G_367_MONOMER. KEGG R04294.
- 5 H(+) + NADH(2-) + 2 reduced ferredoxin <=> 2 oxidized ferredoxin + NAD(+) + 2 H2 in the intracellular. hydrogen:NAD+, ferredoxin oxidoreductase (EC 1.12.1.4), encoded by MetaCyc_GI6G_505_MONOMER. KEGG R09508.
- 3 H(+) + 2 reduced ferredoxin + fatty acid anion <=> 2 oxidized ferredoxin + H2O + aldehyde in the intracellular. aldehyde:ferredoxin oxidoreductase (EC 1.2.7.5), encoded by MetaCyc_GI6G_2164_MONOMER or MetaCyc_GI6G_2166_MONOMER. KEGG R07158.
- CO(2) + reduced ferredoxin + indol-3-ylacetyl-CoA(4-) <=> CoA + oxidized ferredoxin + 3-(indol-3-yl)pyruvate in the intracellular. 3-(indol-3-yl)pyruvate:ferredoxin oxidoreductase (decarboxylating,CoA-indole-acetylating) (EC 1.2.7.8), encoded by MetaCyc_GI6G_95_MONOMER or MetaCyc_GI6G_96_MONOMER. KEGG R07161.
- H(+) + NADH(2-) + a trans dodec-2-enoyl-[acp] <=> a dodecanoyl-[acp] + NAD(+) in the intracellular. MNXR23952_i (EC 1.3.1.9), no gene assigned.
- H(+) + a dodecanoyl-[acp] + malonyl-CoA <=> CoA + CO(2) + a 3-oxo-myristoyl-[acp] in the intracellular. MNXR63796_i (EC 2.3.1.41), encoded by MetaCyc_GI6G_1764_MONOMER.
- NADH(2-) + 3-ammonio-2-oxopropyl phosphate(1-) + CO(2) <=> 4-(phosphonooxy)-L-threonine + NAD(+) in the intracellular. 4-(phosphonooxy)threonine:NAD oxidoreductase (EC 1.1.1.262), encoded by MetaCyc_GI6G_610_MONOMER. KEGG R05837.
- H(+) + NADH(2-) + a trans hex-2-enoyl-[acp] <=> a hexanoyl-[acp] + NAD(+) in the intracellular. MNXR23949_i (EC 1.3.1.9), no gene assigned.
- H(+) + a hexanoyl-[acp] + malonyl-CoA <=> CoA + CO(2) + a 3-oxo-octanoyl-[acp] in the intracellular. MNXR63793_i (EC 2.3.1.41), encoded by MetaCyc_GI6G_1764_MONOMER.
- 2 H(+) + 2-Methyl-4-amino-5-hydroxymethylpyrimidine diphosphate + 2-(2-carboxy-4-methylthiazol-5-yl)ethyl phosphate <=> diphosphate(3-) + CO(2) + thiamine(1+) monophosphate(2-) in the intracellular. MNXR62640_i (EC 2.5.1.3), encoded by MetaCyc_GI6G_2073_MONOMER.
- H(+) + a 2(R)-hydroperoxy fatty acid <=> CO(2) + H2O + fatty aldehyde in the intracellular. MNXR63219_i, no gene assigned.
- H(+) + pyruvate + a [pyruvate dehydrogenase E2 protein] N6-lipoyl-L-lysine <=> CO(2) + a [pyruvate dehydrogenase E2 protein] N6-S-acetyldihydrolipoyl-L-lysine in the intracellular. MNXR24112_i (EC 1.2.4.1), no gene assigned.
- Thiamine diphosphate + a [pyruvate dehydrogenase E2 protein] N6-S-acetyldihydrolipoyl-L-lysine <=> a [pyruvate dehydrogenase E2 protein] N6-lipoyl-L-lysine + 2-Hydroxyethyl-ThPP in the intracellular. MNXR62612_i, no gene assigned.
- pyruvate + 2-Hydroxyethyl-ThPP <=> H(+) + 2-acetyllactate + Thiamine diphosphate in the intracellular. 2-Acetolactate pyruvate-lyase (carboxylating) (EC 2.2.1.6), encoded by Thein_1918 or Thein_1919. KEGG R03050, R04672.
- H(+) + a butyryl-[acp] + malonyl-CoA <=> CoA + CO(2) + a 3-oxo-hexanoyl-[acp] in the intracellular. MNXR63792_i (EC 2.3.1.41), encoded by MetaCyc_GI6G_1764_MONOMER.
- CO(2) + a 3-oxo-hexanoyl-[acp] + holo-[acyl-carrier protein] <=> a butyryl-[acp] + a malonyl-[acp] in the intracellular. MNXR37880_i (EC 2.3.1.41), encoded by MetaCyc_GI6G_1764_MONOMER.
- H(+) + NADH(2-) + a crotonyl-[acp] <=> a butyryl-[acp] + NAD(+) in the intracellular. MNXR23948_i (EC 1.3.1.9), no gene assigned.
- H(+) + NADH(2-) + a trans-octadec-2-enoyl-[acp] <=> a stearoyl-[acp] + NAD(+) in the intracellular. MNXR23934_i (EC 1.3.1.9), no gene assigned.
- DNA + NAD(+) + (deoxynucleotides)(m) <=> AMP + beta-nicotinamide D-ribonucleotide + (deoxynucleotides)(m) in the intracellular. MNXR61938_i (EC 6.5.1.2), encoded by MetaCyc_GI6G_158_MONOMER.
- a cis-delta19-C38:1-[acp] + a malonyl-[acp] <=> a cis-delta21-3-oxo-C40:1-[acp] + CO(2) + holo-[acyl-carrier protein] in the intracellular. MNXR64018_i (EC 2.3.1.41), encoded by MetaCyc_GI6G_1764_MONOMER.
- intracellular S0 + holo-[acyl-carrier protein] <=> a perthiol + intracellular S0 in the intracellular. MNXR37479_i, no gene assigned.
- H(+) + a pimelyl-[acp] + L-alanine zwitterion <=> 8-amino-7-oxononanoic acid zwitterion + CO(2) + holo-[acyl-carrier protein] in the intracellular. MNXR37414_i (EC 2.3.1.47), encoded by MetaCyc_GI6G_28_MONOMER.
- a palmitoyl-[acp] + a malonyl-[acp] <=> a 3-oxo-stearoyl-[acp] + CO(2) + holo-[acyl-carrier protein] in the intracellular. RXN3O-1803, encoded by MetaCyc_GI6G_1764_MONOMER.
- H(+) + a palmitoyl-[acp] + malonyl-CoA <=> a 3-oxo-stearoyl-[acp] + CoA + CO(2) in the intracellular. MNXR63788_i (EC 2.3.1.41), encoded by MetaCyc_GI6G_1764_MONOMER.
- a cis-delta7-C26:1-[acp] + a malonyl-[acp] <=> a cis-delta9-3-oxo-C28:1-[acp] + CO(2) + holo-[acyl-carrier protein] in the intracellular. MNXR64033_i (EC 2.3.1.41), encoded by MetaCyc_GI6G_1764_MONOMER.
- a cis-delta15-C34:1-[acp] + a malonyl-[acp] <=> a cis-delta17-3-oxo-C36:1-[acp] + CO(2) + holo-[acyl-carrier protein] in the intracellular. MNXR64084_i (EC 2.3.1.41), encoded by MetaCyc_GI6G_1764_MONOMER.
- a cis-delta17-C36:1-[acp] + a malonyl-[acp] <=> a cis-delta19-3-oxo-C38:1-[acp] + CO(2) + holo-[acyl-carrier protein] in the intracellular. MNXR64009_i (EC 2.3.1.41), encoded by MetaCyc_GI6G_1764_MONOMER.
- a cis-delta11-3-oxo-C30:1-[acp] + CO(2) + holo-[acyl-carrier protein] <=> a cis-delta9-C28:1-[acp] + a malonyl-[acp] in the intracellular. MNXR64020_i (EC 2.3.1.41), encoded by MetaCyc_GI6G_1764_MONOMER.
- a cis-delta5-C24:1-[acp] + a malonyl-[acp] <=> a cis-delta7-3-oxo-C26:1-[acp] + CO(2) + holo-[acyl-carrier protein] in the intracellular. MNXR64045_i (EC 2.3.1.41), encoded by MetaCyc_GI6G_1764_MONOMER.
- CO(2) + a 3-oxo-palmitoyl-[acp] + holo-[acyl-carrier protein] <=> a myristoyl-[acp] + a malonyl-[acp] in the intracellular. MNXR37885_i (EC 2.3.1.41), no gene assigned.
- a cis-delta11-C30:1-[acp] + a malonyl-[acp] <=> a cis-delta13-3-oxo-C32:1-[acp] + CO(2) + holo-[acyl-carrier protein] in the intracellular. MNXR64034_i (EC 2.3.1.41), encoded by MetaCyc_GI6G_1764_MONOMER.
- a cis-delta13-C32:1-[acp] + a malonyl-[acp] <=> a cis-delta15-3-oxo-C34:1-[acp] + CO(2) + holo-[acyl-carrier protein] in the intracellular. MNXR64047_i (EC 2.3.1.41), encoded by MetaCyc_GI6G_1764_MONOMER.
- a cis-docos-3-enoyl-[acp] + a malonyl-[acp] <=> a cis-delta5-3-oxo-C24:1-[acp] + CO(2) + holo-[acyl-carrier protein] in the intracellular. MNXR64038_i (EC 2.3.1.41), encoded by MetaCyc_GI6G_1764_MONOMER.
- CO(2) + a 3-oxoacyl-[acp] + holo-[acyl-carrier protein] <=> a malonyl-[acp] + acyl-[acyl-carrier protein] in the intracellular. MNXR61508_i (EC 2.3.1.41), encoded by MetaCyc_GI6G_1764_MONOMER.
- CO(2) + an acetoacetyl-[acp] + holo-[acyl-carrier protein] <=> acetyl-[acyl-carrier protein] + a malonyl-[acp] in the intracellular. MNXR47463_i (EC 2.3.1.41), encoded by MetaCyc_GI6G_387_MONOMER.
- acyl-[acyl-carrier protein] + a reduced flavodoxin + dioxygen <=> a 7-hydroxy-long-chain acyl-[acp]: + an oxidized flavodoxin + H2O in the intracellular. RXN-13835, no gene assigned.
- a 7,8-dihydroxy-long-chain acyl-[acp]: + dioxygen + a reduced flavodoxin <=> 7-oxoheptanoyl-[acyl-carrier-protein]: + an n-alkanal + 2 H2O + an oxidized flavodoxin in the intracellular. RXN-13991, no gene assigned.
- acyl-[acyl-carrier protein] + 2 a reduced flavodoxin + 3 dioxygen <=> a pimelyl-[acp] + an n-alkanal + 2 an oxidized flavodoxin + 3 H2O + H(+) in the intracellular. RXN-13834, no gene assigned.
- a 7-hydroxy-long-chain acyl-[acp]: + a reduced flavodoxin + dioxygen <=> a 7,8-dihydroxy-long-chain acyl-[acp]: + an oxidized flavodoxin + H2O in the intracellular. RXN-13836, no gene assigned.
- H2O + an oxidized flavodoxin + dUTP(3-) <=> UTP (3-) + a reduced flavodoxin in the intracellular. MNXR24364_i, no gene assigned.
- H2O + dATP + an oxidized flavodoxin <=> ATP + a reduced flavodoxin in the intracellular. MNXR24365_i, no gene assigned.
- H2O + dGTP(3-) + an oxidized flavodoxin <=> a reduced flavodoxin + GTP in the intracellular. MNXR24366_i, no gene assigned.
- H(+) + 2 H(+) + UMP(2-) + 2 phosphate <=> UTP (3-) + 2 H2O in the intracellular. MNXR14429_i (EC 3.1.3.2, 3.6.1.29, 3.6.1.5), no gene assigned.
- diphosphate(3-) + a uridylylated PII protein <=> a PII protein + UTP (3-) in the intracellular. MNXR24870_i (EC 2.7.7.59), encoded by MetaCyc_GI6G_2253_MONOMER.
- CO(2) + phosphoenolpyruvate + IDP <=> ITP(3-) + oxaloacetate in the intracellular. MNXR62608_i (EC 4.1.1.32), encoded by MetaCyc_GI6G_1812_MONOMER.
- Dimethylallyl diphosphate + polynucleotide <=> diphosphate(3-) + a tRNA containing N6-dimethylallyladenosine in the intracellular. MNXR63935_i (EC 2.5.1.75), encoded by MetaCyc_GI6G_349_MONOMER.
- H(+) + diphosphate(3-) + N-acetylmuramoyl-L-alanyl-D-isoglutaminyl-N-(β-D-asparaginyl)-L-lysyl-D-alanyl-D-alanine-diphosphoundecaprenyl-N-acetylglucosamine + AMP <=> N-acetylmuramoyl-L-alanyl-D-isoglutaminyl-N-(β-D-asparatyl)-L-lysyl-D-alanyl-D-alanine-diphosphoundecaprenyl-N-acetylglucosamine + NH4(+) + ATP in the intracellular. MNXR21397_i (EC 6.3.1.-), encoded by MetaCyc_GI6G_1387_MONOMER or MetaCyc_GI6G_1780_MONOMER.
- H(+) + NH4(+) <=> NH4(+) in the intracellular. MNXR24226_i, no gene assigned.
- 4 H(+) + H2O + 4 porphobilinogen(1-) <=> 4 H(+) + 4 NH4(+) + hydroxymethylbilane in the intracellular. MNXR37222_i (EC 2.5.1.61), encoded by MetaCyc_GI6G_895_MONOMER.
- H(+) + 2-iminoacetate + H2O <=> NH4(+) + glyoxylate in the intracellular. MNXR62931_i (EC 1.4.3.19), no gene assigned.
- 7 H(+) + nitrite + 6 a reduced c-type cytochrome <=> NH4(+) + 2 H2O + 6 ferricytochrome c in the intracellular. MNXR61471_i (EC 1.7.2.2), no gene assigned.
- H(+) + nitrite + a reduced c-type cytochrome + H2O <=> ferricytochrome c + dioxygen + hydroxylamine in the intracellular. MNXR63098_i (EC 1.7.3.-), encoded by MetaCyc_GI6G_2275_MONOMER.
- pyruvate + hydroxylamine <=> H2O + pyruvate oxime in the intracellular. MNXR22557_i, no gene assigned.
- 2 Fe(2+) + 2 dioxygen <=> 2 Fe(3+) + 2 superoxide in the intracellular. MNXR22215_i, no gene assigned.
- H(+) + Fe(2+) + hydrogen peroxide <=> Fe(3+) + H2O + hydroxyl in the intracellular. MNXR62621_i, no gene assigned.
- H(+) + 8-oxo-dGTP <=> dGTP(3-) + hydroxyl in the intracellular. MNXR62372_i, no gene assigned.
- H(+) + 8-oxo-GTP <=> GTP + hydroxyl in the intracellular. MNXR62371_i, no gene assigned.
- 2 H(+) + superoxide + a reduced rubredoxin <=> hydrogen peroxide + an oxidized rubredoxin in the intracellular. rubredoxin:superoxide oxidoreductase (EC 1.15.1.2), encoded by MetaCyc_GI6G_2111_MONOMER. KEGG R05743.
- H(+) + 2-iminoacetate + hydrogen peroxide <=> glycine + dioxygen in the intracellular. MNXR22261_i (EC 1.4.3.19), no gene assigned.
- H2O + 4-hydroxy-2-nonenal-[Cys-Gly] conjugate <=> glycine + 4-hydroxy-2-nonenal-[L-Cys] conjugate in the intracellular. MNXR63160_i (EC 3.4.11.2), encoded by MetaCyc_GI6G_343_MONOMER.
- S-alkyl-L-cysteine + glycine <=> a [Cys-Gly]-S-conjugate + H2O in the intracellular. MNXR36124_i (EC 3.4.11.2), encoded by MetaCyc_GI6G_343_MONOMER.
- H2O + an oxidized electron-transfer flavoprotein + sarcosine <=> a reduced electron-transfer flavoprotein + glycine + formaldehyde in the intracellular. MNXR24757_i (EC 1.5.8.3), no gene assigned.
- crotonoyl-CoA(4-) + a reduced electron-transfer flavoprotein <=> an oxidized electron-transfer flavoprotein + butanoyl-CoA in the intracellular. MNXR20180_i (EC 1.3.8.1), no gene assigned.
- acetoacetate + butanoyl-CoA <=> butyrate + acetoacetyl-CoA in the intracellular. MNXR61623_i (EC 2.8.3.9), no gene assigned.
- (6R)-5,10-methylenetetrahydrofolate + H2O <=> formaldehyde + (6S)-5,6,7,8-tetrahydrofolate in the intracellular. R09093, no gene assigned. KEGG R09093.
- H(+) + a tRNA containing 5-methyluridine54 + (6S)-5,6,7,8-tetrahydrofolate + FAD <=> (6R)-5,10-methylenetetrahydrofolate + FADH2 + a tRNA uridine54 in the intracellular. MNXR61490_i (EC 2.1.1.74), encoded by MetaCyc_GI6G_881_MONOMER.
- (6S)-5,6,7,8-tetrahydrofolate + N-formylmethionyl-tRNA(fMet) <=> 10-formyltetrahydrofolate(2-) + L-methionyl-tRNA(fMet) in the intracellular. MNXR62026_i (EC 2.1.2.9), encoded by MetaCyc_GI6G_2210_MONOMER.
- H2O + a [protein]-L-glutamine <=> NH4(+) + peptidyl-glutamate in the intracellular. MNXR61902_i (EC 3.5.1.44), encoded by MetaCyc_GI6G_357_MONOMER.
- a carboxy-adenylated small subunit of molybdopterin synthase + diphosphate(3-) <=> a small subunit of molybdopterin synthase + ATP in the intracellular. MNXR21418_i (EC 2.7.7.80), no gene assigned.
- H(+) + ATP + molybdopterin(3-) <=> diphosphate(3-) + adenylyl-molybdopterin in the intracellular. MNXR63502_i (EC 2.7.7.75), no gene assigned.
- H(+) + molybdic acid + adenylyl-molybdopterin <=> 3 H(+) + AMP + H2O + MoO2-molybdopterin cofactor in the intracellular. adenylyl-molybdopterin:molybdate molybdate transferase (AMP-forming) (EC 2.10.1.1), encoded by MetaCyc_GI6G_1899_MONOMER. KEGG R09735.
- H(+) + MoO2-molybdopterin cofactor + GTP <=> diphosphate(3-) + Mo(VI)-molybdopterin guanine dinucleotide in the intracellular. MNXR63860_i (EC 2.7.7.77), encoded by MetaCyc_GI6G_1220_MONOMER.
- diphosphate(3-) + AMP + MONOMER0-4166 + phosphate <=> carbamoyl phosphate(2-) + EG10487-MONOMER + ATP in the intracellular. MNXR24304_i (EC 2.1.3.-), encoded by MetaCyc_GI6G_303_MONOMER.
- diphosphate(3-) + RNA <=> RNA + ribonucleoside triphosphate in the intracellular. MNXR14612_i (EC 2.7.7.48, 2.7.7.6), encoded by MetaCyc_GI6G_276_MONOMER or MetaCyc_GI6G_277_MONOMER or MetaCyc_GI6G_1527_MONOMER.
- RNA + ribonucleoside diphosphate <=> RNA + phosphate in the intracellular. MNXR17217_i (EC 2.7.7.56, 2.7.7.8), encoded by MetaCyc_GI6G_1684_MONOMER or MetaCyc_GI6G_1734_MONOMER.
- RNA + H2O <=> a 3' phosphooligonucleotide + nucleoside 3'-phosphate in the intracellular. MNXR61660_i (EC 3.1.27.1, 3.1.27.5), encoded by MetaCyc_GI6G_1348_MONOMER.
- H2O + ribonucleoside triphosphate <=> 2 H(+) + ribonucleoside diphosphate + phosphate in the intracellular. NTP phosphohydrolase (EC 3.6.1.15, 3.6.4.13), encoded by MetaCyc_GI6G_1099_MONOMER or MetaCyc_GI6G_1733_MONOMER. KEGG R02319.
- H(+) + ATP + ribonucleoside diphosphate <=> ribonucleoside triphosphate + ADP in the intracellular. ATP:nucleoside-diphosphate phosphotransferase (EC 2.7.4.6), encoded by MetaCyc_GI6G_814_MONOMER. KEGG R00331.
- ribonucleoside diphosphate + an uncharged tRNA <=> a tRNA precursor with a short 3' extension + phosphate in the intracellular. MNXR38000_i (EC 2.7.7.56), encoded by MetaCyc_GI6G_1734_MONOMER.
- a tRNA precursor with a short 3' extension <=> an uncharged tRNA + a nucleoside monophosphate in the intracellular. MNXR38002_i (EC 3.1.13.5), no gene assigned.
- a tRNA precursor with a 5' extension <=> a single-stranded RNA + an uncharged tRNA in the intracellular. MNXR24308_i (EC 3.1.26.5), no gene assigned.
- RNase III mRNA processing substrate <=> RNase III processing product mRNA + 2 a single-stranded RNA in the intracellular. MNXR19663_i (EC 3.1.26.3), encoded by MetaCyc_GI6G_1014_MONOMER.
- a tRNA precursor with a 5' extension and a short 3' extension <=> a single-stranded RNA + a tRNA precursor with a short 3' extension in the intracellular. MNXR19665_i (EC 3.1.26.5), encoded by MetaCyc_GI6G_648_MONOMER.
- a tRNA precursor with a 5' extension and a short 3' extension <=> a tRNA precursor with a 5' extension + a nucleoside monophosphate in the intracellular. MNXR38001_i (EC 3.1.13.5), no gene assigned.
- a tRNA precursor with a 5' extension and a long 3' trailer <=> a tRNA precursor with a 5' extension + a nucleoside monophosphate in the intracellular. MNXR37944_i (EC 3.1.13.1), encoded by MetaCyc_GI6G_1348_MONOMER or MetaCyc_GI6G_246_MONOMER.
- ribonucleoside diphosphate + a tRNA precursor with a 5' extension <=> a tRNA precursor with a 5' extension and a short 3' extension + phosphate in the intracellular. MNXR37999_i (EC 2.7.7.56), encoded by MetaCyc_GI6G_1734_MONOMER.
- a polycistronic tRNA precursor <=> a tRNA precursor with a 5' extension and a short 3' extension + a polycistronic tRNA precursor in the intracellular. MNXR24313_i (EC 3.1.26.12), no gene assigned.
- a tRNA precursor with a 5' extension and a long 3' trailer <=> a tRNA precursor with a 5' extension and a short 3' extension + a nucleoside monophosphate in the intracellular. MNXR37998_i (EC 3.1.13.1), encoded by MetaCyc_GI6G_1348_MONOMER or MetaCyc_GI6G_246_MONOMER.
- DNA <=> DNA + a nucleoside monophosphate in the intracellular. MNXR36846_i (EC 3.1.11.2), encoded by MetaCyc_GI6G_1087_MONOMER.
- H2O + a RNA-DNA hybrid <=> DNA + a nucleoside monophosphate in the intracellular. MNXR61655_i (EC 3.1.26.4), encoded by MetaCyc_GI6G_658_MONOMER.
- H2O + a dinucleotide (nucleic acid) <=> 2 H(+) + 2 a nucleoside monophosphate in the intracellular. MNXR62054_i (EC 3.6.1.9), encoded by MetaCyc_GI6G_2213_MONOMER.
- H2O + a nucleoside monophosphate <=> ribonucleoside + phosphate in the intracellular. 5'-ribonucleotide phosphohydrolase (EC 3.1.3.31, 3.1.3.5), encoded by MetaCyc_GI6G_2137_MONOMER. KEGG R07297.
- H2O + single-stranded DNA <=> a single-stranded oligodeoxyribonucleotide + a nucleoside monophosphate in the intracellular. MNXR61637_i (EC 3.1.11.6), encoded by MetaCyc_GI6G_1574_MONOMER or MetaCyc_GI6G_1576_MONOMER or MetaCyc_GI6G_2000_MONOMER.
- a nucleoside monophosphate <=> mutated tRNA in the intracellular. MNXR38004_i (EC 3.1.13.1), encoded by MetaCyc_GI6G_1348_MONOMER or MetaCyc_GI6G_246_MONOMER.
- a nucleoside monophosphate <=> RNase II degradation substrate mRNA in the intracellular. MNXR36848_i (EC 3.1.13.1), encoded by MetaCyc_GI6G_1348_MONOMER or MetaCyc_GI6G_246_MONOMER.
- ATP + DNA <=> ADP + a double stranded DNA with 5'-terminal phosphate + phosphate in the intracellular. MNXR36856_i (EC 3.1.21.3), encoded by MetaCyc_GI6G_1609_MONOMER.
- DNA + 2,6-diamino-5-formamido-4-hydroxypyrimidine <=> a DNA containing ring-opened 7-methylguanine + H2O in the intracellular. MNXR36914_i (EC 3.2.2.23), encoded by MetaCyc_GI6G_931_MONOMER.
- 2'-deoxyribonucleoside triphosphate + DNA <=> diphosphate(3-) + DNA in the intracellular. Deoxynucleoside triphosphate:DNA deoxynucleotidyltransferase (EC 2.7.7.31, 2.7.7.49, 2.7.7.7), encoded by MetaCyc_GI6G_69_MONOMER or MetaCyc_GI6G_601_MONOMER or MetaCyc_GI6G_1266_MONOMER or MetaCyc_GI6G_1761_MONOMER or MetaCyc_GI6G_1031_MONOMER or MetaCyc_GI6G_2087_MONOMER. KEGG R00379.
- H2O + DNA <=> a 5'-phospho terminated DNA + a 3'-hydroxy terminated DNA in the intracellular. MNXR61647_i (EC 3.1.21.7), encoded by MetaCyc_GI6G_269_MONOMER.
- 4-hydroxybenzoate + all-trans-Heptaprenyl diphosphate <=> diphosphate(3-) + 3-heptaprenyl-4-hydroxybenzoate in the intracellular. MNXR63715_i (EC 2.5.1.39), encoded by MetaCyc_GI6G_176_MONOMER.
- H(+) + diphosphate(3-) + 3-decaprenyl-4-hydroxybenzoate <=> 4-hydroxybenzoate + all-trans-decaprenyl diphosphate in the intracellular. MNXR56197_i (EC 2.5.1.39), encoded by MetaCyc_GI6G_176_MONOMER.
- 4-hydroxybenzoate + a polyisoprenyl diphosphate <=> diphosphate(3-) + a 4-hydroxy-3-polyprenylbenzoate in the intracellular. MNXR21421_i (EC 2.5.1.39), encoded by MetaCyc_GI6G_176_MONOMER.
- ATP + a glutamine synthase <=> diphosphate(3-) + adenylyl-glutamine synthase in the intracellular. MNXR20434_i (EC 2.7.7.42), encoded by MetaCyc_GI6G_1104_MONOMER.
- 2 diphosphate(3-) + c-di-GMP(2-) <=> 2 GTP in the intracellular. GTP:GTP guanylyltransferase (EC 2.7.7.65), encoded by MetaCyc_GI6G_275_MONOMER or MetaCyc_GI6G_350_MONOMER or MetaCyc_GI6G_532_MONOMER or MetaCyc_GI6G_906_MONOMER or MetaCyc_GI6G_1002_MONOMER. KEGG R08057.
- diphosphate(3-) + Cyclic-Phosphate-Terminated-RNAs + AMP <=> 3-Prime-Phosphate-Terminated-RNAs + ATP in the intracellular. MNXR20777_i (EC 6.5.1.4), encoded by MetaCyc_GI6G_794_MONOMER.
- H(+) + a 1,2-diacylglycerol-3-phosphate + CTP(3-) <=> diphosphate(3-) + a CDP-2,3,4-saturated-diacylglycerol in the intracellular. MNXR63932_i (EC 2.7.7.41), encoded by MetaCyc_GI6G_2146_MONOMER.
- H(+) + 2 phosphate <=> diphosphate(3-) + H2O in the intracellular. diphosphate phosphohydrolase (EC 3.6.1.1), encoded by MetaCyc_GI6G_342_MONOMER. KEGG R00004.
- ATP + messenger RNA <=> diphosphate(3-) + messenger RNA in the intracellular. MNXR62071_i (EC 2.7.7.19), encoded by MetaCyc_GI6G_969_MONOMER or MetaCyc_GI6G_1811_MONOMER or MetaCyc_GI6G_2095_MONOMER.
- a biotinylated [BCCP monomer] + diphosphate(3-) + AMP <=> a [biotin-carboxyl-carrier protein monomer] + ATP + biotin in the intracellular. MNXR20176_i (EC 6.3.4.15), encoded by MetaCyc_GI6G_974_MONOMER or MetaCyc_GI6G_1959_MONOMER.
- H(+) + diphosphate(3-) + GTP <=> H(+) + guanosine 3'-diphosphate 5'-triphosphate + H2O in the intracellular. MNXR63945_i (EC 3.1.7.2), encoded by MetaCyc_GI6G_593_MONOMER.
- 2 H(+) + diphosphate(3-) + AMP + a [tRNAIle2]-2-lysidine34 <=> a [tRNAIle2]-cytidine34 + ATP + L-lysinium(1+) in the intracellular. MNXR63196_i (EC 6.3.4.19), encoded by MetaCyc_GI6G_1883_MONOMER.
- a polycistronic tRNA precursor <=> a polycistronic tRNA precursor + a tRNA precursor with a 5' extension and a long 3' trailer in the intracellular. MNXR24306_i (EC 3.1.26.12), no gene assigned.
- 4-methyl-5-(2-phosphonatooxyethyl)thiazole(2-) <=> C15815 + 1-deoxy-D-xylulose 5-phosphate(2-) + L-tyrosine zwitterion in the intracellular. R07464, encoded by Thein_0493. KEGG R07464.
- 1-methylthio-xylulose 5-phosphate: C6H11O7PS + 2 H(+) <=> 1-deoxy-D-xylulose 5-phosphate(2-) + methanethiol in the intracellular. RXN-14007, no gene assigned.